L_lactis_NZ9000 (DriesClose/Validation-PaRMMoSaHN): 1,5-anhydrofructose degradation
Organism: an organism or community that the file does not name
7 reactions and 3 genes.

1. D-glucose-6-phosphate aldose-ketose-isomerase, EC 5.3.1.9
   D-glucose-6-phosphate <=> D-fructose-6-phosphate  (cytosol)
   Genes: KDHFCO_12730

2. D-mannose-6-phosphate aldose-ketose-isomerase, EC 5.3.1.8
   D-mannose-6-phosphate <=> D-fructose-6-phosphate  (cytosol)
   Genes: KDHFCO_09275

3. beta-D-Glucose 6-phosphate ketol-isomerase, EC 5.3.1.9
   beta-D-Glucose 6-phosphate <=> D-fructose-6-phosphate  (cytosol)
   Genes: KDHFCO_12730

4. ATP:D-mannose 6-phosphotransferase, EC 2.7.1.7
   ATP + D-Mannose => H+ + ADP + D-mannose-6-phosphate  (cytosol)
   Genes: KDHFCO_11945

5. D-mannose-6-phosphate aldose-ketose-isomerase, EC 5.3.1.8
   D-mannose-6-phosphate <=> 6-O-phosphonato-beta-D-fructofuranose  (cytosol)
   Genes: KDHFCO_09275

6. alpha-D-Glucose 6-phosphate ketol-isomerase, EC 5.3.1.9
   6-O-phosphonato-alpha-D-glucopyranose <=> 6-O-phosphonato-beta-D-fructofuranose  (cytosol)
   Genes: KDHFCO_12730

7. alpha-D-Glucose 6-phosphate ketol-isomerase, EC 5.3.1.9
   D-glucose-6-phosphate <=> beta-D-Glucose 6-phosphate  (cytosol)
   Genes: KDHFCO_12730

Genes: KDHFCO_12730, KDHFCO_09275, KDHFCO_11945